AGORA2 Bacillus altitudinis S 1: ROS detoxification
Organism: Bacillus altitudinis S 1
3 reactions and 10 genes.

reaction | equation | compartment | EC | gene rule | PMID
SPODM: Superoxide Dismutase | 2 H+ + 2 superoxide => Hydrogen peroxide + O2 | cytosol | 1.15.1.1 | Bacillus_altitudinis_S_1__.RAST.CDS.376 or Bacillus_altitudinis_S_1__.RAST.CDS.922 or Bacillus_altitudinis_S_1__.RAST.CDS.916 | -
THIORDXi: hydrogen peroxide reductase (thioredoxin) | Hydrogen peroxide + Reduced thioredoxin => 2 H2O + Oxidized thioredoxin | cytosol | 1.11.1.7 | Bacillus_altitudinis_S_1__.RAST.CDS.554 or Bacillus_altitudinis_S_1__.RAST.CDS.3585 or Bacillus_altitudinis_S_1__.RAST.CDS.2909 or Bacillus_altitudinis_S_1__.RAST.CDS.2911 or Bacillus_altitudinis_S_1__.RAST.CDS.3875 | -
r0010: Hydrogen-Peroxide:Hydrogen-Peroxide Oxidoreductase Ec:1.11.1.6 | 2 Hydrogen peroxide => 2 H2O + O2 | cytosol | 1.11.1.6 | Bacillus_altitudinis_S_1__.RAST.CDS.1420 or Bacillus_altitudinis_S_1__.RAST.CDS.2545 | -

Genes: Bacillus_altitudinis_S_1__.RAST.CDS.376, Bacillus_altitudinis_S_1__.RAST.CDS.922, Bacillus_altitudinis_S_1__.RAST.CDS.916, Bacillus_altitudinis_S_1__.RAST.CDS.554, Bacillus_altitudinis_S_1__.RAST.CDS.3585, Bacillus_altitudinis_S_1__.RAST.CDS.2909, Bacillus_altitudinis_S_1__.RAST.CDS.2911, Bacillus_altitudinis_S_1__.RAST.CDS.3875, Bacillus_altitudinis_S_1__.RAST.CDS.1420, Bacillus_altitudinis_S_1__.RAST.CDS.2545